46506.2062 (emmamglass/Bacterial_Pathogens_GENRE_Database): D-Glutamine and D-glutamate metabolism
Organism: Bacteroides stercoris
4 reactions and 4 genes.
The model file names no subsystems; reactions are grouped by the subsystem or pathway that their identifiers have in BiGG, VMH, KEGG or MetaCyc, so a group may be only a fragment of its pathway.
Gene identifiers with a prefix, such as bcel:BcellWH2_02154, appear to be sequence matches in KEGG and can belong to other species.

reaction | equation | compartment | EC | gene rule | PMID
rxn00193_c: Glutamate Racemase | L-Glutamate <-> D-Glutamate | cytosol | 5.1.1.3 | bcel:BcellWH2_02154 | -
rxn02008_c: UDP-N-acetylmuramoyl-L-alanine:D-glutamate ligase(ADP-forming) | UDP-N-acetylmuramoyl-L-alanine + ATP + D-Glutamate -> UDP-N-acetylmuramoyl-L-alanyl-D-glutamate + ADP + Phosphate + H+ | cytosol | 6.3.2.9 | bhl:Bache_0481 | -
rxn02286_c: UDP-N-acetylmuramate:L-alanine ligase (ADP-forming) | ATP + L-Alanine + UDP-MurNAc -> UDP-N-acetylmuramoyl-L-alanine + ADP + Phosphate + H+ | cytosol | 6.3.2.8 | bhl:Bache_0484 | -
rxn01153_c: D-Glutamine amidohydrolase | D-Glutamine + H2O -> NH3 + D-Glutamate | cytosol | 3.5.1.2, 3.5.1.35, 3.5.1.38 | bun:Bun01g_30480 | -

Genes: bcel:BcellWH2_02154, bhl:Bache_0484, bhl:Bache_0481, bun:Bun01g_30480